De Novo Triacylglycerol Biosynthesis TG(14:0/20:4(8Z,11Z,14Z,17Z)/24:0) (SMP0016821, PW017696)

Organism: Homo sapiens
Category: Metabolite Pathway / Metabolic

Description:
A triglyceride (TG, triacylglycerol, TAG, or triacylglyceride) is an ester derived from glycerol and three fatty acids. Triglycerides are the main constituents of body fat in humans and other animals, as well as vegetable fat. They are also present in the blood to enable the bidirectional transference of adipose fat and blood glucose from the liver, and are a major component of human skin oils. (Wikipedia) De novo biosynthesis of triglycerides is also known as the phosphatidic acid pathway, and it is mainly associated with the liver and adipose tissue. All membrane-localized enzymes are coloured dark green in the image. First, dihydroxyacetone phosphate (or glycerone phosphate) from glycolysis is used by the cytosolic enzyme glycerol-3-phosphate dehydrogenase [NAD(+)] to synthesize sn-glycerol 3-phosphate. Second, the mitochondrial outer membrane enzyme glycerol-3-phosphate acyltransferase esterifies an acyl-group to the sn-1 position of sn-glycerol 3-phosphate to form 1-acyl-sn-glycerol 3-phosphate (lysophosphatidic acid or LPA). The next three steps are localized to the endoplasmic reticulum membrane. The enzyme 1-acyl-sn-glycerol-3-phosphate acyltransferase converts LPA into phosphatidic acid (1,2-diacyl-sn-glycerol 3-phosphate) by esterifying an acyl-group to the sn-2 position of the glycerol backbone. Next, magnesium-dependent phosphatidate phosphatase catalyzes the conversion of phosphatidic acid into diacylglycerol. Last, the enzyme diacylglycerol O-acyltransferase synthesizes triacylglycerol from diacylglycerol and a fatty acyl-CoA.

Proteins:
Glycerol-3-phosphate acyltransferase 1, mitochondrial (GPAM, Q9HCL2); Glycerol-3-phosphate dehydrogenase [NAD(+)], cytoplasmic (GPD1, P21695); 1-acyl-sn-glycerol-3-phosphate acyltransferase alpha (AGPAT1, Q99943); Diacylglycerol O-acyltransferase 1 (DGAT1, O75907); Phosphatidate phosphatase LPIN1 (LPIN1, Q14693)

Metabolites:
Coenzyme A; DG(14:0/20:4(8Z,11Z,14Z,17Z)/0:0); Dihydroxyacetone phosphate; Eicosatetraenoyl-CoA; Glycerol 3-phosphate; Hydrogen Ion; LPA(14:0/0:0); NAD; NADH; PA(14:0/20:4(8Z,11Z,14Z,17Z)); Phosphate; TG(14:0/20:4(8Z,11Z,14Z,17Z)/24:0); Tetracosanoyl-CoA; Tetradecanoyl-CoA; Water

Reactions and transport:
1. NADH + Dihydroxyacetone phosphate + Hydrogen Ion => NAD + Glycerol 3-phosphate; catalysed by Glycerol-3-phosphate dehydrogenase [NAD(+)], cytoplasmic (GPD1)
2. Tetradecanoyl-CoA + Glycerol 3-phosphate => Coenzyme A + LPA(14:0/0:0); catalysed by Glycerol-3-phosphate acyltransferase 1, mitochondrial (GPAM)
3. LPA(14:0/0:0) + Eicosatetraenoyl-CoA => Coenzyme A + PA(14:0/20:4(8Z,11Z,14Z,17Z)); catalysed by 1-acyl-sn-glycerol-3-phosphate acyltransferase alpha (AGPAT1)
4. Water + PA(14:0/20:4(8Z,11Z,14Z,17Z)) => DG(14:0/20:4(8Z,11Z,14Z,17Z)/0:0) + Phosphate; catalysed by Phosphatidate phosphatase LPIN1 (LPIN1)
5. Tetracosanoyl-CoA + DG(14:0/20:4(8Z,11Z,14Z,17Z)/0:0) => Coenzyme A + TG(14:0/20:4(8Z,11Z,14Z,17Z)/24:0); catalysed by Diacylglycerol O-acyltransferase 1 (DGAT1)

Linked pathways:
Glycolysis via Dihydroxyacetone phosphate

References:
PMID 18238778, PMID 21873652, PMID 16214399, PMID 8944226, PMID 24549054, PMID 7772607, PMID 14702039, PMID 17974005